One subsystem of 76123.5 (emmamglass/Bacterial_Pathogens_GENRE_Database), a genome-scale metabolic model of Hoylesella enoeca: 3 reactions and 7 genes.
The model file names no subsystems; reactions are grouped by the subsystem or pathway that their identifiers have in BiGG, VMH, KEGG or MetaCyc, so a group may be only a fragment of its pathway.
Identifiers like peo:AS203_09140 are KEGG genes, often of other species, which seem to stand in for this genome's matching genes.

reaction | equation | compartment | EC | gene rule | PMID
Phosphatidylglycerol:Membrane-Derived-Oligosaccharide-D-Glucose Glycerophosphotransferase | Diglucosyl-diacylglycerol + Phosphatidylglycerol <-> Glycerophosphoglycoglycerolipid + 1,2-Diacyl-sn-glycerol | cytosol | 2.7.8.20 | peo:AS203_09140 or emar:D1013_12115 | -
ATP:1,2-diacylglycerol 3-phosphotransferase | 1,2-Diacyl-sn-glycerol + ATP <-> ADP + H+ + 1,2-diacyl-sn-glycerol 3-phosphate | cytosol | 2.7.1.107 | boa:Bovatus_04554 or poc:NCTC13071_01867 | -
Acyl-Coa:1-Acyl-Sn-Glycerol-3-Phosphate 2-O-Acyltransferase | CoA + 2 H+ + 1,2-diacyl-sn-glycerol 3-phosphate <-> 1-Acyl-sn-glycerol 3-phosphate + Acyl-CoA | cytosol | 2.3.1.51 | sat:SYN_01275 or rla:Rhola_00010630 or peo:AS203_06830 | -

Genes: boa:Bovatus_04554, poc:NCTC13071_01867, sat:SYN_01275, rla:Rhola_00010630, peo:AS203_06830, peo:AS203_09140, emar:D1013_12115

Subsystem: Glycerolipid metabolism